De Novo Triacylglycerol Biosynthesis TG(a-21:0/a-15:0/13:0) (PW164366)

Organism: Bos taurus
Category: Metabolic
Propagated by homology from PW039176

Summary
A triglyceride (TG, triacylglycerol, TAG, or triacylglyceride) is an ester derived from glycerol and three fatty acids. Triglycerides are the main constituents of body fat in humans and other animals, as well as vegetable fat. They are also present in the blood to enable the bidirectional transference of adipose fat and blood glucose from the liver, and are a major component of human skin oils. (Wikipedia) De novo biosynthesis of triglycerides is also known as the phosphatidic acid pathway, and it is mainly associated with the liver and adipose tissue. All membrane-localized enzymes are coloured dark green in the image. First, dihydroxyacetone phosphate (or glycerone phosphate) from glycolysis is used by the cytosolic enzyme glycerol-3-phosphate dehydrogenase [NAD(+)] to synthesize sn-glycerol 3-phosphate. Second, the mitochondrial outer membrane enzyme glycerol-3-phosphate acyltransferase esterifies an acyl-group to the sn-1 position of sn-glycerol 3-phosphate to form 1-acyl-sn-glycerol 3-phosphate (lysophosphatidic acid or LPA). The next three steps are localized to the endoplasmic reticulum membrane. The enzyme 1-acyl-sn-glycerol-3-phosphate acyltransferase converts LPA into phosphatidic acid (1,2-diacyl-sn-glycerol 3-phosphate) by esterifying an acyl-group to the sn-2 position of the glycerol backbone. Next, magnesium-dependent phosphatidate phosphatase catalyzes the conversion of phosphatidic acid into diacylglycerol. Last, the enzyme diacylglycerol O-acyltransferase synthesizes triacylglycerol from diacylglycerol and a fatty acyl-CoA.

Proteins
Glycerol-3-phosphate dehydrogenase [NAD(+)], cytoplasmic (GPD1, Q5EA88)

Metabolites
Anteisoheneicosanoyl-CoA; Anteisopentadecanoyl-CoA; Coenzyme A; DG(a-21:0/a-15:0/0:0); Dihydroxyacetone phosphate; Glycerol 3-phosphate; Hydrogen Ion; LysoPA(a-21:0/0:0); NAD; NADH; PA(a-21:0/a-15:0); Phosphate; TG(a-21:0/a-15:0/13:0); Tridecanoyl-CoA; Water

Reactions among these elements
1. Dihydroxyacetone phosphate + NADH => Glycerol 3-phosphate + NAD; catalyst: Glycerol-3-phosphate dehydrogenase [NAD(+)], cytoplasmic (GPD1)
2. Anteisoheneicosanoyl-CoA + Glycerol 3-phosphate => Coenzyme A + LysoPA(a-21:0/0:0); catalyst: Glycerol-3-phosphate acyltransferase (GNPAT)
3. LysoPA(a-21:0/0:0) + Anteisopentadecanoyl-CoA => Coenzyme A + PA(a-21:0/a-15:0); catalyst: 1-Acyl-sn-glycerol-3-phosphate acyltransferase (AGPAT1)
4. PA(a-21:0/a-15:0) + Water => DG(a-21:0/a-15:0/0:0) + Phosphate; catalyst: Phosphatidate phosphatase
5. DG(a-21:0/a-15:0/0:0) + Tridecanoyl-CoA => TG(a-21:0/a-15:0/13:0) + Coenzyme A; catalyst: Diacylglycerol O-acyltransferase